One subsystem of KBase model GCF_000006725.1, a genome-scale metabolic model of Xylella fastidiosa 9a5c: 3 reactions and 5 genes.
The model file names no subsystems; reactions are grouped by the subsystem or pathway that their identifiers have in BiGG, VMH, KEGG or MetaCyc, so a group may be only a fragment of its pathway.

1. fumarate reductase, EC 1.3.99.1
   Fumarate + 2-Demethylmenaquinol 8 <-> Succinate + 2-Demethylmenaquinone 8  (cytosol)
   Genes: XF_RS04560 or (XF_RS04555 and XF_RS04550) or (XF_RS04560 and XF_RS04565)

2. fumarate reductase, EC 1.3.99.1
   Fumarate + Menaquinol 8 <-> Succinate + Menaquinone 8  (cytosol)
   Genes: XF_RS04560 or (XF_RS04555 and XF_RS04550) or (XF_RS04560 and XF_RS04565)

3. Malate dehydrogenase (menaquinone 8 as acceptor), EC 1.1.99.16
   L-Malate + Menaquinone 8 -> Oxaloacetate + Menaquinol 8  (cytosol)
   Genes: XF_RS04040

Subsystem: Citric Acid Cycle